One subsystem of BL (cumbof/muODE), a genome-scale metabolic model of an organism or community that the file does not name: 5 reactions and 2 genes.

1. 3-aminopropanal:NAD+ oxidoreductase, EC 1.2.1.3
   2 H+ + NADH + beta-Alanine <-> H2O + NAD + 3-Aminopropanal  (cytosol)
   Genes: CP001095_1_2300

2. putrescine:2-oxoglutarate aminotransferase, EC 2.6.1.82
   2-Oxoglutarate + Putrescine -> L-Glutamate + 4-Aminobutanal  (cytosol)
   Genes: CP001095_1_1940

3. 5-Aminopentanoate:2-oxoglutarate aminotransferase, EC 2.6.1.48
   2-Oxoglutarate + 5-Aminopentanoate <-> L-Glutamate + 5-Oxopentanoate  (cytosol)
   Genes: CP001095_1_1940

4. 4-aminobutanal:NAD+ 1-oxidoreductase, EC 1.2.1.3
   H2O + NAD + 4-Aminobutanal -> 2 H+ + NADH + GABA  (cytosol)
   Genes: CP001095_1_2300

5. rxn05118, EC 2.6.1.82
   4-Aminobutanal <-> H2O + 1-Pyrroline  (cytosol)
   Genes: CP001095_1_1940

Subsystem: L-lysine degradation I